yeast_7 (Fxe/biomodels): Reactions with no subsystem (part 2 of 13)
Organism: Saccharomyces cerevisiae S288C
2251 reactions and 700 genes.

reaction | equation | compartment | EC | gene rule | PMID
0182: aldehyde dehydrogenase (isobutyl alcohol, NAD) | isobutyraldehyde + H+ + NADH → isobutanol + NAD | cytoplasm | - | ADH5 [YBR145W] or SFA1 [YDL168W] or ADH1 [YOL086C] | -
0024: 2-isopropylmalate synthase | 3-methyl-2-oxobutanoate + acetyl-CoA + H2O → 2-isopropylmalate + CoA + H+ | cytoplasm | - | LEU4 [YNL104C] or LEU9 [YOR108W] | -
0023: 2-isopropylmalate hydratase | 2-isopropylmaleic acid + H2O ⇌ 2-isopropylmalate | cytoplasm | - | LEU1 [YGL009C] | -
0819: ornithine transaminase | 2-oxoglutarate + ornithine → L-glutamic 5-semialdehyde + L-glutamate | cytoplasm | - | CAR2 [YLR438W] | -
0714: malate dehydrogenase, cytoplasmic | (S)-malate + NAD ⇌ H+ + NADH + oxaloacetate | cytoplasm | - | MDH2 [YOL126C] | -
0917: phosphoserine phosphatase (L-serine) | H2O + 3-phospho-serine → phosphate + L-serine | cytoplasm | - | SER2 [YGR208W] | -
0309: cystathionine beta-synthase | L-homocysteine + L-serine → L-cystine + H2O | cytoplasm | - | CYS4 [YGR155W] | -
0315: cytidine kinase (GTP) | L-cystine + GTP → CMP + GDP + H+ | cytoplasm | - | URK1 [YNR012W] | -
0310: cystathionine g-lyase | L-cystine + H2O → 2-oxobutanoate + L-cysteine + ammonium | cytoplasm | - | CYS3 [YAL012W] | -
0311: cystathionine gamma-synthase | O-acetyl-L-homoserine + L-cysteine → acetate + L-cystine + H+ | cytoplasm | - | STR2 [YJR130C] | -
0308: cystathionine b-lyase | L-cystine + H2O → L-homocysteine + ammonium + pyruvate | cytoplasm | - | STR3 [YGL184C] | -
0544: homocysteine S-methyltransferase | S-adenosyl-L-methionine + L-homocysteine → S-adenosyl-L-homocysteine + H+ + L-methionine | cytoplasm | - | MHT1 [YLL062C] or SAM4 [YPL273W] | -
0144: adenosylhomocysteinase | S-adenosyl-L-homocysteine + H2O → adenosine + L-homocysteine | cytoplasm | - | SAH1 [YER043C] | -
0140: adenosine deaminase | adenosine + H2O + H+ → inosine + ammonium | cytoplasm | - | AAH1 [YNL141W] | -
0951: inosine phosphorylase | inosine + phosphate ⇌ hypoxanthine + alpha-D-ribose 1-phosphate | cytoplasm | - | PNP1 [YLR209C] | -
0562: hypoxanthine phosphoribosyltransferase (Hypoxanthine) | hypoxanthine + PRPP → IMP + diphosphate | cytoplasm | - | HPT1 [YDR399W] | -
0565: IMP dehydrogenase | H2O + IMP + NAD → H+ + NADH + xanthosine-5-phosphate | cytoplasm | - | IMD2 [YHR216W] or IMD3 [YLR432W] or IMD4 [YML056C] | -
0514: GMP synthase | ATP + L-glutamine + H2O + xanthosine-5-phosphate → AMP + L-glutamate + GMP + 2 H+ + diphosphate | cytoplasm | - | GUA1 [YMR217W] | -
1619: 5'-nucleotidase (GMP) | GMP + H2O → guanosine + phosphate | cytoplasm | - | PHM8 [YER037W] | -
1821: guanosine kinase | ATP + guanosine → ADP + GMP + H+ | cytoplasm | - | - | -
0529: guanylate kinase (GMP:dATP) | dATP + GMP ⇌ dADP + GDP | cytoplasm | - | GUK1 [YDR454C] | -
0796: nucleoside diphosphate kinase | ATP + dADP → ADP + dATP | cytoplasm | - | YNK1 [YKL067W] | -
1723: dATP deamination | dATP + H2O + H+ → dITP + ammonium | cytoplasm | - | - | -
0802: nucleoside diphosphate kinase | ATP + dIDP ⇌ ADP + dITP | cytoplasm | - | YNK1 [YKL067W] | -
1725: dADP deamination | dADP + H2O + H+ → dIDP + ammonium | cytoplasm | - | - | -
1729: deoxyadenylate kinase | ATP + dAMP ⇌ ADP + dADP | cytoplasm | - | - | -
0528: guanylate kinase | ATP + GMP → ADP + GDP | cytoplasm | - | GUK1 [YDR454C] | -
0949: guanosine phosphorylase | guanosine + phosphate ⇌ guanine + alpha-D-ribose 1-phosphate | cytoplasm | - | PNP1 [YLR209C] | -
0527: guanine phosphoribosyltransferase | guanine + PRPP → GMP + diphosphate | cytoplasm | - | HPT1 [YDR399W] | -
0526: guanine deaminase | guanine + H2O + H+ → ammonium + 9H-xanthine | cytoplasm | - | GUD1 [YDL238C] | -
1091: xanthine phosphoribosyltransferase | PRPP + 9H-xanthine → diphosphate + xanthosine-5-phosphate | cytoplasm | - | XPT1 [YJR133W] | -
1620: 5'-nucleotidase (XMP) | H2O + xanthosine-5-phosphate → phosphate + xanthosine | cytoplasm | - | - | -
0142: adenosine kinase | adenosine + ATP → ADP + AMP + H+ | cytoplasm | - | ADO1 [YJR105W] | -
0727: methionine synthase | 5-methyltetrahydrofolate + L-homocysteine → H+ + L-methionine + THF | cytoplasm | - | MET6 [YER091C] | -
0726: methionine adenosyltransferase | ATP + H2O + L-methionine → S-adenosyl-L-methionine + phosphate + diphosphate | cytoplasm | - | SAM2 [YDR502C] or SAM1 [YLR180W] | -
0541: hnRNP arginine N-methyltransferase | S-adenosyl-L-methionine + L-histidine → N(pros)-methyl-L-histidine + S-adenosyl-L-homocysteine + H+ | cytoplasm | - | HMT1 [YBR034C] | -
0059: 3-isopropylmalate 3-methyltransferase | (2R,3S)-3-isopropylmalate + S-adenosyl-L-methionine → S-adenosyl-L-homocysteine + 3-hydroxy-2-isopropyl-4-methoxy-4-oxobutanoate | cytoplasm | - | TMT1 [YER175C] | -
0986: S-adenosyl-methionine delta-24-sterol-c-methyltransferase | S-adenosyl-L-methionine + zymosterol → S-adenosyl-L-homocysteine + fecosterol + H+ | cytoplasm | - | ERG6 [YML008C] | -
0243: C-8 sterol isomerase | fecosterol → episterol | cytoplasm | - | ERG2 [YMR202W] | -
0242: C-5 sterol desaturase | episterol + H+ + NADPH + oxygen → ergosta-5,7,24(28)-trien-3beta-ol + 2 H2O + NADP(+) | cytoplasm | - | ERG3 [YLR056W] | -
0233: C-22 sterol desaturase (NADP) | ergosta-5,7,24(28)-trien-3beta-ol + H+ + NADPH + oxygen → ergosta-5,7,22,24(28)-tetraen-3beta-ol + 2 H2O + NADP(+) | cytoplasm | - | ERG5 [YMR015C] | -
0782: nicotinamide N-methyltransferase | S-adenosyl-L-methionine + nicotinamide → 1-methylnicotinamide + S-adenosyl-L-homocysteine | cytoplasm | - | NNT1 [YLR285W] | -
1046: trans-aconitate 3-methyltransferase | trans-aconitate + S-adenosyl-L-methionine → (2E)-3-(methoxycarbonyl)pent-2-enedioic acid + S-adenosyl-L-homocysteine | cytoplasm | - | TMT1 [YER175C] | -
1682: cholestenol delta-isomerase, lumped reaction | S-adenosyl-L-methionine + oxygen + zymosterol → S-adenosyl-L-homocysteine + ergosta-5,7,22,24(28)-tetraen-3beta-ol + 2 H2O + H+ | cytoplasm | - | - | -
0359: diphthine synthase | S-adenosyl-L-methionine + 2-(3-amino-3-carboxypropyl)-L-histidine → S-adenosyl-L-homocysteine + 2-[3-carboxy-3-(methylammonio)propyl]-L-histidine + H+ | cytoplasm | - | DPH5 [YLR172C] | -
1082: uroporphyrinogen methyltransferase | 2 S-adenosyl-L-methionine + uroporphyrinogen III → 2 S-adenosyl-L-homocysteine + precorrin-2 + H+ | cytoplasm | - | MET1 [YKR069W] | -
0998: sirohydrochlorin dehydrogenase | precorrin-2 + NAD → H+ + NADH + sirohydrochlorin | cytoplasm | - | MET8 [YBR213W] | -
0999: sirohydrochlorin ferrochetalase | iron + sirohydrochlorin → 3 H+ + siroheme | cytoplasm | - | MET8 [YBR213W] | -
0145: adenosylmethionine decarboxylase | S-adenosyl-L-methionine + H+ → S-adenosylmethioninamine + CO2 | cytoplasm | - | SPE2 [YOL052C] | -
1002: spermine synthase | S-adenosylmethioninamine + spermidine → 5'-S-methyl-5'-thioadenosine + H+ + spermine | cytoplasm | - | SPE4 [YLR146C] | -
1739: diamine transaminase | acetyl-CoA + spermine → N(1)-acetylspermine + CoA + H+ | cytoplasm | - | - | -
0936: poylamine oxidase | N(1)-acetylspermine + H2O + oxygen → N(1)-acetylspermidine + 3-aminopropanal + hydrogen peroxide | cytoplasm | - | FMS1 [YMR020W] | -
0929: polyamine oxidase | N(1)-acetylspermidine + H2O + oxygen → 3-aminopropanal + N-acetylputrescine + hydrogen peroxide | cytoplasm | - | FMS1 [YMR020W] | -
0172: aldehyde dehydrogenase (3-aminopropanal, NAD) | 3-aminopropanal + H2O + NAD → beta-alanine + 2 H+ + NADH | cytoplasm | - | ALD3 [YMR169C] or ALD2 [YMR170C] | -
0843: pantothenate synthase | beta-alanine + ATP + (R)-pantoate → AMP + H+ + (R)-pantothenate + diphosphate | cytoplasm | - | PAN6 [YIL145C] | -
0842: pantothenate kinase | ATP + (R)-pantothenate → (R)-4'-phosphopantothenic acid + ADP + H+ | cytoplasm | - | CAB1 [YDR531W] | -
0905: phosphopantothenate-cysteine ligase | (R)-4'-phosphopantothenic acid + CTP + L-cysteine → N-[(R)-4-phosphonopantothenoyl]-L-cysteine + CMP + H+ + diphosphate | cytoplasm | - | CAB2 [YIL083C] | -
0906: phosphopantothenoylcysteine decarboxylase | N-[(R)-4-phosphonopantothenoyl]-L-cysteine + H+ → CO2 + pantetheine 4'-phosphate | cytoplasm | - | (CAB3 [YKL088W] and SIS2 [YKR072C] and VHS3 [YOR054C]) or (CAB3 [YKL088W] and SIS2 [YKR072C]) or (CAB3 [YKL088W] and VHS3 [YOR054C]) or CAB3 [YKL088W] | -
0841: pantetheine-phosphate adenylyltransferase | ATP + H+ + pantetheine 4'-phosphate → 3'-dephospho-CoA + diphosphate | cytoplasm | - | CAB4 [YGR277C] | -
1736: dephospho-CoA kinase | ATP + 3'-dephospho-CoA → ADP + CoA + H+ | cytoplasm | - | - | -
0937: poylamine oxidase | H2O + oxygen + spermine → 3-aminopropanal + hydrogen peroxide + spermidine | cytoplasm | - | FMS1 [YMR020W] | -
2050: spermidine acetyltransferase | acetyl-CoA + spermidine → N(1)-acetylspermidine + CoA + H+ | cytoplasm | - | - | -
0085: 5-methyltetrahydropteroyltriglutamate-homocysteine S-methyltransferase | L-homocysteine + 5-methyltetrahydropteroyltri-L-glutamic acid → tetrahydropteroyltri-L-glutamic acid + L-methionine | cytoplasm | - | MET6 [YER091C] | -
2070: thiazole phosphate synthesis (ribose 5-phosphate) | O-acetyl-L-homoserine + L-cysteine + L-glycine + H+ + ribose-5-phosphate → gamma-aminobutyrate + 4-methyl-5-(2-phosphonooxyethyl)thiazole + acetate + CO2 + 3 H2O + ammonium + pyruvate | cytoplasm | - | - | -
0689: L-serine deaminase | L-serine → ammonium + pyruvate | cytoplasm | - | CHA1 [YCL064C] | -
0356: diphosphoglyceromutase | 1,3-bisphospho-D-glycerate ⇌ 2,3-bisphospho-D-glyceric acid + H+ | cytoplasm | - | GPM1 [YKL152C] | -
0694: L-tryptophan:oxygen 2,3-oxidoreductase (decyclizing) | oxygen + L-tryptophan → N-formyl-L-kynurenine | cytoplasm | - | BNA2 [YJR078W] | -
0762: N-formyl-L-kynurenine amidohydrolase | N-formyl-L-kynurenine + H2O → L-kynurenine + formate + H+ | cytoplasm | - | BNA7 [YDR428C] | -
0671: kynurenine 3-monooxygenase | L-kynurenine + H+ + NADPH + oxygen → H2O + 3-hydroxy-L-kynurenine + NADP(+) | cytoplasm | - | BNA4 [YBL098W] | -
0045: 3-hydroxy-L-kynurenine hydrolase | H2O + 3-hydroxy-L-kynurenine → 3-hydroxyanthranilate + L-alanine | cytoplasm | - | BNA5 [YLR231C] | -
0058: 3-hydroxyanthranilate 3,4-dioxygenase | 3-hydroxyanthranilate + oxygen → H+ + 2-amino-3-carboxymuconate-6-semialdehyde | cytoplasm | - | BNA1 [YJR025C] | -
2114: spontaneous 2-amino-3-carboxymuconate-6-semialdehyde to quinolinate | 2-amino-3-carboxymuconate-6-semialdehyde → H2O + quinolinate | cytoplasm | - | - | -
0786: nicotinate-nucleotide diphosphorylase (carboxylating) | 2 H+ + PRPP + quinolinate → CO2 + nicotinic acid D-ribonucleotide + diphosphate | cytoplasm | - | BNA6 [YFR047C] | -
0785: nicotinate-nucleotide adenylyltransferase | ATP + H+ + nicotinic acid D-ribonucleotide → deamido-NAD(+) + diphosphate | cytoplasm | - | NMA2 [YGR010W] or NMA1 [YLR328W] | -
0768: NAD synthase | ATP + deamido-NAD(+) + L-glutamine + H2O → AMP + L-glutamate + H+ + NAD + diphosphate | cytoplasm | - | QNS1 [YHR074W] | -
0670: kynureninase | L-kynurenine + H2O → L-alanine + anthranilate + H+ | cytoplasm | - | BNA5 [YLR231C] | -
1685: chorismate pyruvate lyase | chorismate → 4-hydroxybenzoate + pyruvate | cytoplasm | - | - | -
0249: CAAX farnesyltransferase | 4-hydroxybenzoate + nonaprenyl diphosphate ⇌ 2 H+ + diphosphate + nonaprenyl 4-hydroxybenzoate | cytoplasm | - | RAM1 [YDL090C] and RAM2 [YKL019W] | -
0475: glutaminase | L-glutamine + H2O → L-glutamate + ammonium | cytoplasm | - | - | -
0250: carbamoyl-phosphate synthase (glutamine-hydrolysing) | 2 ATP + L-glutamine + H2O + bicarbonate → 2 ADP + carbamoyl phosphate + L-glutamate + 2 H+ + phosphate | cytoplasm | - | URA2 [YJL130C] or (CPA2 [YJR109C] and CPA1 [YOR303W]) | -
0816: ornithine carbamoyltransferase | carbamoyl phosphate + ornithine → L-citrulline + H+ + phosphate | cytoplasm | - | ARG3 [YJL088W] | -
0208: argininosuccinate synthase | L-aspartate + ATP + L-citrulline ⇌ AMP + (N(omega)-L-arginino)succinic acid + H+ + diphosphate | cytoplasm | - | ARG1 [YOL058W] | -
0214: aspartate carbamoyltransferase | L-aspartate + carbamoyl phosphate → N-carbamoyl-L-aspartate + H+ + phosphate | cytoplasm | - | URA2 [YJL130C] | -
0349: dihydroorotase | (S)-dihydroorotate + H2O ⇌ N-carbamoyl-L-aspartate + H+ | cytoplasm | - | URA4 [YLR420W] | -
0306: CTP synthase (glutamine) | ATP + L-glutamine + H2O + UTP → ADP + CTP + L-glutamate + 2 H+ + phosphate | cytoplasm | - | URA7 [YBL039C] or URA8 [YJR103W] | -
0274: choline phosphate cytididyltransferase | choline phosphate + CTP + H+ → CDP-choline + diphosphate | cytoplasm | - | PCT1 [YGR202C] | -
0885: phosphoethanolamine cytidyltransferase | CTP + O-phosphoethanolamine + H+ → CDP-ethanolamine + diphosphate | cytoplasm | - | ECT1 [YGR007W] | -
0736: mevalonate kinase (ctp) | CTP + (R)-mevalonate → (R)-5-phosphomevalonic acid + CDP + H+ | cytoplasm | - | ERG12 [YMR208W] | -
0904: phosphomevalonate kinase | (R)-5-phosphomevalonic acid + ATP → (R)-5-diphosphomevalonic acid + ADP | cytoplasm | - | ERG8 [YMR220W] | -
0739: mevalonate pyrophoshate decarboxylase | (R)-5-diphosphomevalonic acid + ATP → ADP + CO2 + isopentenyl diphosphate + phosphate | cytoplasm | - | MVD1 [YNR043W] | -
0462: geranyltranstransferase | geranyl diphosphate + isopentenyl diphosphate → farnesyl diphosphate + diphosphate | cytoplasm | - | ERG20 [YJL167W] | -
1012: squalene synthase | 2 farnesyl diphosphate + H+ + NADPH → NADP(+) + 2 diphosphate + squalene | cytoplasm | - | ERG9 [YHR190W] | -
0373: farnesyltranstransferase | farnesyl diphosphate + isopentenyl diphosphate → geranylgeranyl diphosphate + diphosphate | cytoplasm | - | BTS1 [YPL069C] | -
0461: geranylgeranyltranstransferase | geranylgeranyl diphosphate + isopentenyl diphosphate → pentaprenyl diphosphate + diphosphate | cytoplasm | - | - | -
0667: isopentenyl-diphosphate D-isomerase | isopentenyl diphosphate ⇌ prenyl diphosphate | cytoplasm | - | IDI1 [YPL117C] | -
0355: dimethylallyltranstransferase | prenyl diphosphate + isopentenyl diphosphate → geranyl diphosphate + diphosphate | cytoplasm | - | ERG20 [YJL167W] | -
0792: nucleoside diphosphatase | CDP + H2O → CMP + H+ + phosphate | cytoplasm | - | YND1 [YER005W] | -
0795: nucleoside diphosphate kinase | ATP + CDP → ADP + CTP | cytoplasm | - | YNK1 [YKL067W] | -
0971: ribonucleoside-triphosphate reductase (CTP) | CTP + TRX1 → dCTP + H2O + TRX1 disulphide | cytoplasm | - | TRX2 [YGR209C] | -
0327: dCTP deaminase | dCTP + H2O + H+ → dUTP + ammonium | cytoplasm | - | DCD1 [YHR144C] | -
0364: dUTP diphosphatase | dUTP + H2O → dUMP + H+ + diphosphate | cytoplasm | - | DUT1 [YBR252W] | -
1618: 5'-nucleotidase (dUMP) | dUMP + H2O → 2'-deoxyuridine + phosphate | cytoplasm | - | - | -
1079: uridylate kinase (dUMP) | ATP + dUMP → ADP + dUDP | cytoplasm | - | URA6 [YKL024C] | -
0803: nucleoside diphosphate kinase | ATP + dUDP ⇌ ADP + dUTP | cytoplasm | - | YNK1 [YKL067W] | -
1038: thioredoxin reductase (NADPH) | H+ + NADPH + TRX1 disulphide → NADP(+) + TRX1 | cytoplasm | - | (TRR1 [YDR353W] and TRX2 [YGR209C]) or (TRR1 [YDR353W] and TRX1 [YLR043C]) or TRR1 [YDR353W] | -
0883: phosphoadenylyl-sulfate reductase (thioredoxin) | 3'-phospho-5'-adenylyl sulfate + TRX1 → 2 H+ + adenosine 3',5'-bismonophosphate + sulphite + TRX1 disulphide | cytoplasm | - | (TRX2 [YGR209C] and MET16 [YPR167C]) or (TRX1 [YLR043C] and MET16 [YPR167C]) | -
0032: 3',5'-bisphosphate nucleotidase | H2O + adenosine 3',5'-bismonophosphate → AMP + phosphate | cytoplasm | - | MET22 [YOL064C] | -
0970: ribonucleoside-triphosphate reductase (ATP) | ATP + TRX1 → dATP + H2O + TRX1 disulphide | cytoplasm | - | TRX2 [YGR209C] | -
0972: ribonucleoside-triphosphate reductase (GTP) | GTP + TRX1 → dGTP + H2O + TRX1 disulphide | cytoplasm | - | TRX2 [YGR209C] | -
1975: nucleoside-triphosphatase (dGTP) | dGTP + H2O → dGDP + H+ + phosphate | cytoplasm | - | - | -
1974: nucleoside-diphosphatase (dGDP) | dGDP + H2O → dGMP + H+ + phosphate | cytoplasm | - | - | -
1616: 5'-nucleotidase (dGMP) | dGMP + H2O → 2'-deoxyguanosine + phosphate | cytoplasm | - | - | -
0330: deoxyguanylate kinase (dGMP:ATP) | ATP + dGMP ⇌ ADP + dGDP | cytoplasm | - | GUK1 [YDR454C] | -
0798: nucleoside diphosphate kinase | ATP + dGDP → ADP + dGTP | cytoplasm | - | YNK1 [YKL067W] | -
0973: ribonucleoside-triphosphate reductase (UTP) | TRX1 + UTP → dUTP + H2O + TRX1 disulphide | cytoplasm | - | TRX2 [YGR209C] | -
0974: ribonucleotide reductase | ADP + TRX1 → dADP + H2O + TRX1 disulphide | cytoplasm | - | RNR1 [YER070W] or RNR4 [YGR180C] or RNR3 [YIL066C] or RNR2 [YJL026W] | -
0976: ribonucleotide reductase | CDP + TRX1 → dCDP + H2O + TRX1 disulphide | cytoplasm | - | RNR1 [YER070W] or RNR4 [YGR180C] or RNR3 [YIL066C] or RNR2 [YJL026W] | -
1704: cytidylate kinase (dCMP) | ATP + dCMP ⇌ ADP + dCDP | cytoplasm | - | - | -
0797: nucleoside diphosphate kinase | ATP + dCDP → ADP + dCTP | cytoplasm | - | YNK1 [YKL067W] | -
0978: ribonucleotide reductase | GDP + TRX1 → dGDP + H2O + TRX1 disulphide | cytoplasm | - | RNR1 [YER070W] or RNR4 [YGR180C] or RNR3 [YIL066C] or RNR2 [YJL026W] | -
0550: hydrogen peroxide reductase (thioredoxin) | hydrogen peroxide + TRX1 → 2 H2O + TRX1 disulphide | cytoplasm | - | (TSA2 [YDR453C] and TRX2 [YGR209C]) or (TSA2 [YDR453C] and TRX1 [YLR043C]) | -
0806: nucleoside triphosphatase | CTP + H2O → CDP + H+ + phosphate | cytoplasm | - | YND1 [YER005W] | -
0360: dolichol kinase | CTP + dolichol → CDP + dolichyl phosphate + H+ | cytoplasm | - | SEC59 [YMR013C] | -
0211: asparagine synthase (glutamine-hydrolysing) | L-aspartate + ATP + L-glutamine + H2O → AMP + L-asparagine + L-glutamate + H+ + diphosphate | cytoplasm | - | ASN2 [YGR124W] or ASN1 [YPR145W] | -
0679: L-asparaginase | L-asparagine + H2O → L-aspartate + ammonium | cytoplasm | - | ASP1 [YDR321W] | -
0215: aspartate kinase | L-aspartate + ATP → 4-phospho-L-aspartate + ADP | cytoplasm | - | HOM3 [YER052C] | -
0219: aspartate-semialdehyde dehydrogenase | 4-phospho-L-aspartate + H+ + NADPH → L-aspartate 4-semialdehyde + NADP(+) + phosphate | cytoplasm | - | HOM2 [YDR158W] | -
0547: homoserine dehydrogenase (NADP) | L-aspartate 4-semialdehyde + H+ + NADPH → L-homoserine + NADP(+) | cytoplasm | - | HOM6 [YJR139C] | -
0548: homoserine kinase | ATP + L-homoserine → ADP + H+ + O-phospho-L-homoserine | cytoplasm | - | THR1 [YHR025W] | -
1041: threonine synthase | H2O + O-phospho-L-homoserine → phosphate + L-threonine | cytoplasm | - | THR4 [YCR053W] | -
0692: L-threonine deaminase | L-threonine → 2-oxobutanoate + ammonium | cytoplasm | - | CHA1 [YCL064C] | -
1040: threonine aldolase | L-threonine → acetaldehyde + L-glycine | cytoplasm | - | GLY1 [YEL046C] | -
0546: homoserine dehydrogenase (NADH) | L-aspartate 4-semialdehyde + H+ + NADH → L-homoserine + NAD | cytoplasm | - | HOM6 [YJR139C] | -
0915: phosphoribosylpyrophosphate amidotransferase | L-glutamine + H2O + PRPP → L-glutamate + diphosphate + 5-phosphoribosylamine | cytoplasm | - | ADE4 [YMR300C] | -
0563: Imidazole-glycerol-3-phosphate synthase | L-glutamine + 5-[(5-phospho-1-deoxy-D-ribulos-1-ylamino)methylideneamino]-1-(5-phospho-D-ribosyl)imidazole-4-carboxamide → AICAR + D-erythro-1-(imidazol-4-yl)glycerol 3-phosphate + L-glutamate + H+ | cytoplasm | - | HIS7 [YBR248C] | -
0564: imidazoleglycerol-phosphate dehydratase | D-erythro-1-(imidazol-4-yl)glycerol 3-phosphate → H2O + 3-(imidazol-4-yl)-2-oxopropyl dihydrogen phosphate | cytoplasm | - | HIS3 [YOR202W] | -
0138: adenine deaminase | adenine + H2O + H+ → hypoxanthine + ammonium | cytoplasm | - | AAH1 [YNL141W] | -
0139: adenine phosphoribosyltransferase | adenine + PRPP → AMP + diphosphate | cytoplasm | - | APT1 [YML022W] | -
0189: allantoate amidinohydrolase | allantoate + H2O ⇌ ureidoglycolic acid + urea | cytoplasm | - | DAL2 [YIR029W] | -
1076: ureidoglycolate hydrolase | H2O + 2 H+ + ureidoglycolic acid → CO2 + glyoxylate + 2 ammonium | cytoplasm | - | DAL3 [YIR032C] | -
0716: malate synthase | acetyl-CoA + glyoxylate + H2O → CoA + H+ + (S)-malate | cytoplasm | - | DAL7 [YIR031C] or MLS1 [YNL117W] | -
0452: fumarase, cytoplasmic | fumarate + H2O ⇌ (S)-malate | cytoplasm | - | FUM1 [YPL262W] | -
1075: urea carboxylase | ATP + bicarbonate + urea → ADP + urea-1-carboxylic acid + H+ + phosphate | cytoplasm | - | DUR12 [YBR208C] | -
0191: allophanate hydrolase | urea-1-carboxylic acid + H2O + 3 H+ → 2 CO2 + 2 ammonium | cytoplasm | - | DUR12 [YBR208C] | -
0453: dihydoorotic acid dehydrogenase | (S)-dihydroorotate + fumarate → orotate + succinate | cytoplasm | - | URA1 [YKL216W] | -
0820: orotate phosphoribosyltransferase | orotidine 5'-(dihydrogen phosphate) + diphosphate ⇌ orotate + PRPP | cytoplasm | - | URA5 [YML106W] or URA10 [YMR271C] | -
0225: ATP phosphoribosyltransferase | ATP + PRPP → diphosphate + 5-phosphoribosyl-ATP | cytoplasm | - | HIS1 [YER055C] | -
0910: phosphoribosyl-ATP pyrophosphatase | H2O + 5-phosphoribosyl-ATP → H+ + diphosphate + 1-(5-phosphoribosyl)-5'-AMP | cytoplasm | - | HIS4 [YCL030C] | -
0909: phosphoribosyl-AMP cyclohydrolase | H2O + 1-(5-phosphoribosyl)-5'-AMP → 1-(5-phospho-D-ribosyl)-5-[(5-phospho-D-ribosylamino)methylideneamino]imidazole-4-carboxamide | cytoplasm | - | HIS4 [YCL030C] | -
0007: 1-(5-phosphoribosyl)-5-[(5-phosphoribosylamino)methylideneamino)imidazole-4-carboxamide isomerase | 1-(5-phospho-D-ribosyl)-5-[(5-phospho-D-ribosylamino)methylideneamino]imidazole-4-carboxamide → 5-[(5-phospho-1-deoxy-D-ribulos-1-ylamino)methylideneamino]-1-(5-phospho-D-ribosyl)imidazole-4-carboxamide | cytoplasm | - | HIS6 [YIL020C] | -
0774: NAPRtase | H+ + nicotinate + PRPP → nicotinic acid D-ribonucleotide + diphosphate | cytoplasm | - | NPT1 [YOR209C] | -
1074: uracil phosphoribosyltransferase | PRPP + uracil → diphosphate + UMP | cytoplasm | - | FUR1 [YHR128W] | -
0078: 5'-nucleotidase (UMP) | H2O + UMP → phosphate + uridine | cytoplasm | - | PHM8 [YER037W] or SDT1 [YGL224C] | -
4045: uridine hydrolase | H2O + uridine → D-ribose + uracil | cytoplasm | - | URH1 [YDR400W] | -
0969: ribokinase | ATP + D-ribose → ADP + H+ + ribose-5-phosphate | cytoplasm | - | RBK1 [YCR036W] | -
0916: phosphoribosylpyrophosphate synthetase | ATP + ribose-5-phosphate → AMP + H+ + PRPP | cytoplasm | - | (PRS4 [YBL068W] and PRS5 [YOL061W]) or (PRS2 [YER099C] and PRS5 [YOL061W]) or (PRS3 [YHL011C] and PRS1 [YKL181W]) | -
1095: yUMP synthetase | ribose-5-phosphate + uracil ⇌ H2O + pseudouridine 5'-phosphate | cytoplasm | - | DEG1 [YFL001W] or PUS2 [YGL063W] or PUS4 [YNL292W] or PUS1 [YPL212C] | -
1078: uridine kinase (GTP:uridine) | GTP + uridine → GDP + H+ + UMP | cytoplasm | - | URK1 [YNR012W] | -
1072: UMP kinase | ATP + UMP → ADP + UDP | cytoplasm | - | URA6 [YKL024C] | -
1077: uridine kinase (ATP:uridine) | ATP + uridine → ADP + H+ + UMP | cytoplasm | - | URK1 [YNR012W] | -
0731: methylenetetrahydrofolate dehydrogenase (NAD) | 5,10-methylenetetrahydrofolate + NAD → 5,10-methenyl-THF + NADH | cytoplasm | - | MTD1 [YKR080W] | -
0080: 5,10-methylenetetrahydrofolate reductase (NADPH) | 2 H+ + 5,10-methylenetetrahydrofolate + NADPH → 5-methyltetrahydrofolate + NADP(+) | cytoplasm | - | MET13 [YGL125W] or MET12 [YPL023C] | -
2113: spontaneous kynurenic acid to quinaldic acid | kynurenic acid → quinaldic acid | cytoplasm | - | - | -
0988: saccharopine dehydrogenase (NAD, L-lysine forming) | H2O + NAD + L-saccharopine → 2-oxoglutarate + H+ + L-lysine + NADH | cytoplasm | - | LYS1 [YIR034C] | -
0166: aldehyde dehydrogenase (2-methylbutanol, NAD) | 2-methylbutanal + H+ + NADH → 2-methylbutanol + NAD | cytoplasm | - | ADH5 [YBR145W] or SFA1 [YDL168W] or ADH1 [YOL086C] | -
0537: histidinol-phosphatase | H2O + L-histidinol phosphate → L-histidinol + phosphate | cytoplasm | - | HIS2 [YFR025C] | -
0536: histidinol dehydrogenase | H2O + L-histidinol + 2 NAD → 3 H+ + L-histidine + 2 NADH | cytoplasm | - | HIS4 [YCL030C] | -
0038: 3,4-dihydroxy-2-butanone-4-phosphate synthase | D-ribulose 5-phosphate → 2-hydroxy-3-oxobutyl phosphate + formate + H+ | cytoplasm | - | RIB3 [YDR487C] | -
0967: riboflavin synthase | 5-amino-6-(D-ribitylamino)uracil + 2-hydroxy-3-oxobutyl phosphate → 6,7-dimethyl-8-(1-D-ribityl)lumazine + 2 H2O + phosphate | cytoplasm | - | RIB4 [YOL143C] | -
0968: riboflavin synthase | 2 6,7-dimethyl-8-(1-D-ribityl)lumazine → 5-amino-6-(D-ribitylamino)uracil + riboflavin | cytoplasm | - | RIB5 [YBR256C] | -
0965: riboflavin kinase | ATP + riboflavin → ADP + FMN + H+ | cytoplasm | - | FMN1 [YDR236C] | -
0997: shikimate kinase | ATP + shikimate → ADP + H+ + 3-phosphoshikimic acid | cytoplasm | - | ARO1 [YDR127W] | -
0090: 6-phosphofructo-2-kinase | ATP + D-fructose 6-phosphate → ADP + beta-D-fructose 2,6-bisphosphate + H+ | cytoplasm | - | PFK26 [YIL107C] or PFK27 [YOL136C] | -
0448: fructose-2,6-bisphosphate 2-phosphatase | beta-D-fructose 2,6-bisphosphate + H2O → D-fructose 6-phosphate + phosphate | cytoplasm | - | FBP26 [YJL155C] | -
0890: phosphoglucosamine mutase | alpha-D-glucosamine 1-phosphate ⇌ alpha-D-glucosamine 6-phosphate | cytoplasm | - | PCM1 [YEL058W] | -
0760: N-acetylglucosamine-6-phosphate synthase | acetyl-CoA + alpha-D-glucosamine 6-phosphate ⇌ N-acetyl-D-glucosamine 6-phosphate + CoA + H+ | cytoplasm | - | GNA1 [YFL017C] | -
0882: phosphoacetylglucosamine mutase | N-acetyl-D-glucosamine 6-phosphate ⇌ N-acetyl-alpha-D-glucosamine 1-phosphate | cytoplasm | - | PCM1 [YEL058W] | -
1069: UDP-N-acetylglucosamine diphosphorylase | N-acetyl-alpha-D-glucosamine 1-phosphate + H+ + UTP ⇌ diphosphate + UDP-N-acetyl-alpha-D-glucosamine | cytoplasm | - | QRI1 [YDL103C] | -
0272: chitin synthase | UDP-N-acetyl-alpha-D-glucosamine → chitin + H+ + UDP | cytoplasm | - | CHS3 [YBR023C] or CHS2 [YBR038W] or CHS1 [YNL192W] | -
0887: phosphofructokinase (s7p) | ATP + sedoheptulose 7-phosphate → ADP + H+ + sedoheptulose 1,7-bisphosphate | cytoplasm | - | PFK1 [YGR240C] and PFK2 [YMR205C] | -
2126: sedoheptulose bisphosphatase | sedoheptulose 1,7-bisphosphate → phosphate + sedoheptulose 7-phosphate | cytoplasm | - | SHB17 [YKR043C] | -
0252: carnitine O-acetyltransferase | acetyl-CoA + (R)-carnitine → O-acetylcarnitine + CoA | cytoplasm | - | YAT1 [YAR035W] or YAT2 [YER024W] | -
2141: fatty-acyl-CoA synthase (n-C18:0CoA) | acetyl-CoA + 24 H+ + 8 malonyl-CoA + 16 NADPH → 8 CO2 + 8 CoA + 8 H2O + 16 NADP(+) + stearoyl-CoA | cytoplasm | - | FAS1 [YKL182W] and FAS2 [YPL231W] | -
2140: fatty-acyl-CoA synthase (n-C16:0CoA) | acetyl-CoA + 21 H+ + 7 malonyl-CoA + 14 NADPH → 7 CO2 + 7 CoA + 7 H2O + 14 NADP(+) + palmitoyl-CoA | cytoplasm | - | FAS1 [YKL182W] and FAS2 [YPL231W] | -
0103: acetyl-CoA C-acetyltransferase | 2 acetyl-CoA → acetoacetyl-CoA + CoA | cytoplasm | - | ERG10 [YPL028W] | -
0559: hydroxymethylglutaryl CoA synthase | acetoacetyl-CoA + acetyl-CoA + H2O → CoA + H+ + 3-hydroxy-3-methylglutaryl-CoA | cytoplasm | - | ERG13 [YML126C] | -
0558: hydroxymethylglutaryl CoA reductase | 2 H+ + 3-hydroxy-3-methylglutaryl-CoA + 2 NADPH → CoA + (R)-mevalonate + 2 NADP(+) | cytoplasm | - | HMG2 [YLR450W] or HMG1 [YML075C] | -
0737: mevalonate kinase (gtp) | GTP + (R)-mevalonate → (R)-5-phosphomevalonic acid + GDP + H+ | cytoplasm | - | ERG12 [YMR208W] | -
0735: mevalonate kinase (atp) | ATP + (R)-mevalonate → (R)-5-phosphomevalonic acid + ADP + H+ | cytoplasm | - | ERG12 [YMR208W] | -
0738: mevalonate kinase (UTP) | (R)-mevalonate + UTP → (R)-5-phosphomevalonic acid + H+ + UDP | cytoplasm | - | ERG12 [YMR208W] | -
0109: acetyl-CoA carboxylase, reaction | acetyl-CoA + ATP + bicarbonate → ADP + H+ + malonyl-CoA + phosphate | cytoplasm | - | BPL1 [YDL141W] and ACC1 [YNR016C] | -
0812: O-acetylhomoserine (thiol)-lyase | O-acetyl-L-homoserine + methanethiol → acetate + H+ + L-methionine | cytoplasm | - | MET17 [YLR303W] | -
1872: L-2-amino-3-oxobutanoate decarboxylation (spontaneous) | L-2-amino-3-oxobutanoate + H+ → aminoacetone + CO2 | cytoplasm | - | - | -
0200: Aminoacetone:oxygen oxidoreductase(deaminating)(flavin-containing) | aminoacetone + H2O + oxygen → hydrogen peroxide + methylglyoxal + ammonium | cytoplasm | - | - | -
1617: 5'-nucleotidase (dTMP) | dTMP + H2O → phosphate + thymidine | cytoplasm | - | - | -
2074: thymidine kinase (ATP:thymidine) | ATP + thymidine → ADP + dTMP + H+ | cytoplasm | - | - | -
0363: dTMP kinase | ATP + dTMP → ADP + dTDP | cytoplasm | - | CDC8 [YJR057W] | -
0799: nucleoside diphosphate kinase | ATP + dTDP → ADP + dTTP | cytoplasm | - | YNK1 [YKL067W] | -
0540: histidyl-tRNA synthetase | ATP + L-histidine + tRNA(His), mitchondrial → AMP + His-tRNA(His) + diphosphate | mitochondrion | - | HTS1 [YPR033C] | -
3064: PS phospholipase B (1-18:0, 2-18:1), cell envelope | H2O + phosphatidyl-L-serine (1-18:0, 2-18:1) → H+ + oleate + 1-acylglycerophosphoserine (18:0) | cell envelope | - | PLB2 [YMR006C] or PLB3 [YOL011W] | -
3068: LPS phospholipase B (18:0), cell envelope | H2O + 1-acylglycerophosphoserine (18:0) → H+ + stearate + sn-glycero-3-phosphoserine | cell envelope | - | PLB2 [YMR006C] or PLB3 [YOL011W] | -
0722: mannose-1-phosphate guanylyltransferase | GTP + H+ + D-mannose 1-phosphate → GDP-alpha-D-mannose + diphosphate | cytoplasm | - | PSA1 [YDL055C] | -
0228: beta-1,4 mannosyltransferase | GDP-alpha-D-mannose + N,N'-diacetylchitobiosyldiphosphodolichol → GDP + beta-D-mannosyldiacetylchitobiosyldiphosphodolichol | cytoplasm | - | ALG1 [YBR110W] | -
0754: MIPC synthase | GDP-alpha-D-mannose + inositol-P-ceramide C (C26) → GDP + mannosylinositol phosphorylceramide C (C26) | Golgi | - | (CSG2 [YBR036C] and CSH1 [YBR161W]) or (CSG2 [YBR036C] and SUR1 [YPL057C]) | -
1512: isa MIPC | mannosylinositol phosphorylceramide C (C26) → mannosylinositol phosphorylceramide | Golgi | - | - | -
1358: isa complex sphingolipid | mannosylinositol phosphorylceramide → 0.903226 complex sphingolipid | Golgi | - | - | -
0618: IPS phospholipase C | H2O + inositol-P-ceramide B' (C24) → 1D-myo-inositol 3-phosphate + ceramide-2' (C24) | mitochondrion | - | ISC1 [YER019W] | -
0615: IPS phospholipase C | H2O + inositol phosphomannosylinositol phosphoceramide D (C26) → ceramide-4 (C26) + mannose-(1D-myo-inositol 1-phosphate)2 | endoplasmic reticulum | - | ISC1 [YER019W] | -
0614: IPS phospholipase C | H2O + inositol phosphomannosylinositol phosphoceramide D (C24) → ceramide-4 (C24) + mannose-(1D-myo-inositol 1-phosphate)2 | endoplasmic reticulum | - | ISC1 [YER019W] | -
0617: IPS phospholipase C | H2O + inositol-P-ceramide A (C26) → 1D-myo-inositol 3-phosphate + ceramide-1 (C26) | mitochondrion | - | ISC1 [YER019W] | -
0616: IPS phospholipase C | H2O + inositol-P-ceramide A (C24) → 1D-myo-inositol 3-phosphate + ceramide-1 (C24) | mitochondrion | - | ISC1 [YER019W] | -
0611: IPS phospholipase C | H2O + inositol phosphomannosylinositol phosphoceramide B (C26) → ceramide-2 (C26) + mannose-(1D-myo-inositol 1-phosphate)2 | endoplasmic reticulum | - | ISC1 [YER019W] | -
0268: ceramide-3 synthase (26C) | H+ + NADPH + oxygen + ceramide-2 (C26) → H2O + NADP(+) + ceramide-3 (C26) | endoplasmic reticulum | - | SCS7 [YMR272C] | -
0270: ceramide-4 synthase (26C) | H+ + NADPH + oxygen + ceramide-3 (C26) → H2O + NADP(+) + ceramide-4 (C26) | endoplasmic reticulum | - | SCS7 [YMR272C] | -
0343: dihydroceramidase | ceramide-2 (C26) → cerotic acid + phytosphingosine | endoplasmic reticulum | - | YDC1 [YPL087W] | -
0920: phytoceramidase | cerotic acid + phytosphingosine → ceramide-2 (C26) | endoplasmic reticulum | - | DIT2 [YDR402C] | -
0341: dihydroceramidase | cerotic acid + sphinganine ⇌ ceramide-1 (C26) | endoplasmic reticulum | - | YDC1 [YPL087W] | -
0261: ceramide-1 hydroxylase (26C) | H+ + NADPH + oxygen + ceramide-1 (C26) → H2O + NADP(+) + ceramide-2 (C26) | endoplasmic reticulum | - | SUR2 [YDR297W] | -
0262: ceramide-1 hydroxylase (26C) | H+ + NADPH + oxygen + ceramide-1 (C26) → H2O + NADP(+) + ceramide-2' (C26) | endoplasmic reticulum | - | SCS7 [YMR272C] | -
0265: ceramide-2 synthase (24C) | tetracosanoyl-CoA + phytosphingosine → CoA + H+ + ceramide-2 (C24) | endoplasmic reticulum | - | (LAG1 [YHL003C] and LIP1 [YMR298W]) or (LAC1 [YKL008C] and LIP1 [YMR298W]) | -
0267: ceramide-3 synthase (24C) | H+ + NADPH + oxygen + ceramide-2 (C24) → H2O + NADP(+) + ceramide-3 (C24) | endoplasmic reticulum | - | SCS7 [YMR272C] | -
0269: ceramide-4 synthase (24C) | H+ + NADPH + oxygen + ceramide-3 (C24) → H2O + NADP(+) + ceramide-4 (C24) | endoplasmic reticulum | - | SCS7 [YMR272C] | -
0342: dihydroceramidase | ceramide-2 (C24) → lignoceric acid + phytosphingosine | endoplasmic reticulum | - | YDC1 [YPL087W] | -
0919: phytoceramidase | lignoceric acid + phytosphingosine → ceramide-2 (C24) | endoplasmic reticulum | - | YPC1 [YBR183W] | -
0340: dihydroceramidase | lignoceric acid + sphinganine ⇌ ceramide-1 (C24) | endoplasmic reticulum | - | YDC1 [YPL087W] | -
0260: ceramide-1 hydroxylase (24C) | H+ + NADPH + oxygen + ceramide-1 (C24) → H2O + NADP(+) + ceramide-2' (C24) | endoplasmic reticulum | - | SCS7 [YMR272C] | -
0259: ceramide-1 hydroxylase (24C) | H+ + NADPH + oxygen + ceramide-1 (C24) → H2O + NADP(+) + ceramide-2 (C24) | endoplasmic reticulum | - | SUR2 [YDR297W] | -
0266: ceramide-2 synthase (26C) | hexacosanoyl-CoA + phytosphingosine → CoA + H+ + ceramide-2 (C26) | endoplasmic reticulum | - | (LAG1 [YHL003C] and LIP1 [YMR298W]) or (LAC1 [YKL008C] and LIP1 [YMR298W]) | -
1006: sphingolipid long chain base kinase (phytosphingosine) | ATP + phytosphingosine → ADP + H+ + phytosphingosine 1-phosphate | endoplasmic reticulum | - | LCB5 [YLR260W] or LCB4 [YOR171C] | -
1004: sphingoid base-phosphate phosphatase (phytosphingosine 1-phosphate) | H2O + phytosphingosine 1-phosphate → phosphate + phytosphingosine | endoplasmic reticulum | - | LCB3 [YJL134W] or YSR3 [YKR053C] | -
0921: Phytosphingosine phosphate lyase | phytosphingosine 1-phosphate → 2-hydroxyhexadecanal + O-phosphoethanolamine | endoplasmic reticulum | - | DPL1 [YDR294C] | -
0610: IPS phospholipase C | H2O + inositol phosphomannosylinositol phosphoceramide B (C24) → ceramide-2 (C24) + mannose-(1D-myo-inositol 1-phosphate)2 | endoplasmic reticulum | - | ISC1 [YER019W] | -
0613: IPS phospholipase C | H2O + inositol phosphomannosylinositol phosphoceramide C (C26) → ceramide-3 (C26) + mannose-(1D-myo-inositol 1-phosphate)2 | endoplasmic reticulum | - | ISC1 [YER019W] | -
0612: IPS phospholipase C | H2O + inositol phosphomannosylinositol phosphoceramide C (C24) → ceramide-3 (C24) + mannose-(1D-myo-inositol 1-phosphate)2 | endoplasmic reticulum | - | ISC1 [YER019W] | -
2442: CDP-diacylglycerol synthase (1-18:0, 2-16:1), mitochondrial membrane | CTP + H+ + phosphatidate (1-18:0, 2-16:1) ⇌ diphosphate + CDP-diacylglycerol (1-18:0, 2-16:1) | mitochondrial membrane | - | CDS1 [YBR029C] | -
2538: phosphatidylglycerolphosphate synthase (1-18:0, 2-16:1), mitochondrial membrane | glycerol 3-phosphate + CDP-diacylglycerol (1-18:0, 2-16:1) → CMP + H+ + 3-(3-sn-phosphatidyl)-sn-glycerol 1-phosphate (1-18:0, 2-16:1) | mitochondrial membrane | - | PGS1 [YCL004W] | -
2544: PGP phosphatase (1-18:0, 2-16:1), mitochondrial membrane | H2O + 3-(3-sn-phosphatidyl)-sn-glycerol 1-phosphate (1-18:0, 2-16:1) → phosphate + phosphatidylglycerol (1-18:0, 2-16:1) | mitochondrial membrane | - | GEP4 [YHR100C] | -
2550: CL synthase (1-16:0, 2-16:1, 3-18:0, 4-16:1), mitochondrial membrane | CDP-diacylglycerol (1-16:0, 2-16:1) + phosphatidylglycerol (1-18:0, 2-16:1) → CMP + H+ + cardiolipin (1-16:0, 2-16:1, 3-18:0, 4-16:1) | mitochondrial membrane | - | CRD1 [YDL142C] | -
2603: CL (1-16:0, 2-16:1, 3-18:0, 4-16:1) phospholipase (3-position), mitochondrial membrane | H2O + cardiolipin (1-16:0, 2-16:1, 3-18:0, 4-16:1) → H+ + stearate + monolysocardiolipin (1-16:0, 2-16:1, 4-16:1) | mitochondrial membrane | - | CLD1 [YGR110W] | -
2723: MLCL (1-16:0, 2-16:1, 4-16:1):PC (1-18:1, 2-18:1) acyltransferase, mitochondrial membrane | monolysocardiolipin (1-16:0, 2-16:1, 4-16:1) + phosphatidylcholine (1-18:1, 2-18:1) ⇌ cardiolipin (1-16:0, 2-16:1, 3-18:1, 4-16:1) + 1-acylglycerophosphocholine (18:1) | mitochondrial membrane | - | TAZ1 [YPR140W] | -
2722: MLCL (1-16:0, 2-16:1, 4-16:1):PC (1-18:0, 2-18:1) acyltransferase, mitochondrial membrane | monolysocardiolipin (1-16:0, 2-16:1, 4-16:1) + phosphatidylcholine (1-18:0, 2-18:1) ⇌ cardiolipin (1-16:0, 2-16:1, 3-18:1, 4-16:1) + 1-acylglycerophosphocholine (18:0) | mitochondrial membrane | - | TAZ1 [YPR140W] | -
2721: MLCL (1-16:0, 2-16:1, 4-16:1):PC (1-16:1, 2-18:1) acyltransferase, mitochondrial membrane | monolysocardiolipin (1-16:0, 2-16:1, 4-16:1) + phosphatidylcholine (1-16:1, 2-18:1) ⇌ cardiolipin (1-16:0, 2-16:1, 3-18:1, 4-16:1) + 1-acylglycerophosphocholine (16:1) | mitochondrial membrane | - | TAZ1 [YPR140W] | -
2720: MLCL (1-16:0, 2-16:1, 4-16:1):PC (1-16:0, 2-18:1) acyltransferase, mitochondrial membrane | monolysocardiolipin (1-16:0, 2-16:1, 4-16:1) + phosphatidylcholine (1-16:0, 2-18:1) ⇌ cardiolipin (1-16:0, 2-16:1, 3-18:1, 4-16:1) + 1-acylglycerophosphocholine (16:0) | mitochondrial membrane | - | TAZ1 [YPR140W] | -
2587: CL (1-16:0, 2-16:1, 3-18:1, 4-16:1) phospholipase (1-position), mitochondrial membrane | H2O + cardiolipin (1-16:0, 2-16:1, 3-18:1, 4-16:1) → H+ + palmitate + monolysocardiolipin (2-16:1, 3-18:1, 4-16:1) | mitochondrial membrane | - | CLD1 [YGR110W] | -
2648: MLCL (2-16:1, 3-18:1, 4-16:1):PC (1-16:0, 2-18:1) acyltransferase, mitochondrial membrane | monolysocardiolipin (2-16:1, 3-18:1, 4-16:1) + phosphatidylcholine (1-16:0, 2-18:1) ⇌ cardiolipin (1-18:1, 2-16:1, 3-18:1, 4-16:1) + 1-acylglycerophosphocholine (16:0) | mitochondrial membrane | - | TAZ1 [YPR140W] | -
2768: MLCL (1-18:1, 2-16:1, 4-16:1):PC (1-16:0, 2-18:1) acyltransferase, mitochondrial membrane | monolysocardiolipin (1-18:1, 2-16:1, 4-16:1) + phosphatidylcholine (1-16:0, 2-18:1) ⇌ cardiolipin (1-18:1, 2-16:1, 3-18:1, 4-16:1) + 1-acylglycerophosphocholine (16:0) | mitochondrial membrane | - | TAZ1 [YPR140W] | -
2770: MLCL (1-18:1, 2-16:1, 4-16:1):PC (1-18:0, 2-18:1) acyltransferase, mitochondrial membrane | monolysocardiolipin (1-18:1, 2-16:1, 4-16:1) + phosphatidylcholine (1-18:0, 2-18:1) ⇌ cardiolipin (1-18:1, 2-16:1, 3-18:1, 4-16:1) + 1-acylglycerophosphocholine (18:0) | mitochondrial membrane | - | TAZ1 [YPR140W] | -